Path2Models BMID000000141003: genome-scale metabolic model of Treponema denticola (strain ATCC 35405 / CIP 103919 / DSM 14222)
Generated automatically from KEGG and MetaCyc with the SuBliMinaL Toolbox for the Path2Models project (PMID 24180668). The file also holds 1271 placeholder transport steps without genes, one for each metabolite, which are not listed.

The model has 1145 reactions, 2484 metabolites and 673 genes. Metabolites by compartment: intracellular 1226, extracellular 1225, biomass 33.
The model assigns no subsystems; reactions are grouped by the KEGG pathway of their KEGG reaction, so a group may be only a fragment of its pathway. Arrows are two-way because the pipeline did not curate directions.

Subsystems (reactions, genes):
- Reactions with no subsystem: 484, 207
- Purine metabolism: 77, 77
- Pyrimidine metabolism: 74, 58
- Porphyrin and chlorophyll metabolism: 40, 43
- Glycolysis / Gluconeogenesis: 36, 39
- Pyruvate metabolism: 32, 33
- Fatty acid biosynthesis: 29, 13
- Aminoacyl-tRNA biosynthesis: 27, 51
- One carbon pool by folate: 24, 16
- Amino sugar and nucleotide sugar metabolism: 21, 21
- Methane metabolism: 19, 35
- Carbon fixation in photosynthetic organisms: 19, 28
- Glycine, serine and threonine metabolism: 19, 28
- Galactose metabolism: 19, 13
- Arginine and proline metabolism: 19, 20
- Carbon fixation pathways in prokaryotes: 18, 36
- Histidine metabolism: 18, 10
- Starch and sucrose metabolism: 17, 15
- Alanine, aspartate and glutamate metabolism: 17, 18
- Pentose phosphate pathway: 16, 24
- Citrate cycle (TCA cycle): 16, 12
- Glyoxylate and dicarboxylate metabolism: 16, 15
- Fructose and mannose metabolism: 15, 16
- Nicotinate and nicotinamide metabolism: 15, 12
- Peptidoglycan biosynthesis: 14, 20
- Glycerophospholipid metabolism: 13, 15
- Terpenoid backbone biosynthesis: 13, 17
- Cysteine and methionine metabolism: 12, 14
- Glycerolipid metabolism: 10, 11
- Biotin metabolism: 10, 5
- Phenylalanine, tyrosine and tryptophan biosynthesis: 8, 13
- Selenocompound metabolism: 8, 8
- Vitamin B6 metabolism: 8, 4
- Pantothenate and CoA biosynthesis: 8, 6
- Valine, leucine and isoleucine degradation: 7, 3
- Nitrogen metabolism: 7, 7
- Propanoate metabolism: 7, 9
- D-Glutamine and D-glutamate metabolism: 6, 12
- Cyanoamino acid metabolism: 6, 4
- Glutathione metabolism: 6, 6
- Streptomycin biosynthesis: 6, 7
- Butanoate metabolism: 6, 6
- Steroid degradation: 6, 0
- Biosynthesis of unsaturated fatty acids: 5, 6
- Tryptophan metabolism: 5, 4
- Polyketide sugar unit biosynthesis: 5, 4
- Thiamine metabolism: 5, 5
- Folate biosynthesis: 5, 2
- Fatty acid degradation: 4, 7
- Chloroalkane and chloroalkene degradation: 4, 2
- C5-Branched dibasic acid metabolism: 4, 6
- Lipoic acid metabolism: 4, 4
- Taurine and hypotaurine metabolism: 3, 6
- Lysine biosynthesis: 3, 5
- Phosphonate and phosphinate metabolism: 3, 5
- Riboflavin metabolism: 3, 1
- Phenylalanine metabolism: 3, 2
- Xylene degradation: 3, 0
- Tyrosine metabolism: 3, 2
- alpha-Linolenic acid metabolism: 3, 1
- Pentose and glucuronate interconversions: 2, 3
- Ascorbate and aldarate metabolism: 2, 1
- D-Alanine metabolism: 2, 4
- Biosynthesis of vancomycin group antibiotics: 2, 2
- Arachidonic acid metabolism: 2, 1
- Sphingolipid metabolism: 2, 2
- Benzoate degradation: 2, 1
- Inositol phosphate metabolism: 1, 2
- beta-Alanine metabolism: 1, 1
- Butirosin and neomycin biosynthesis: 1, 1
- Tetracycline biosynthesis: 1, 4
- Aflatoxin biosynthesis: 1, 4
- Lysine degradation: 1, 1
- Fatty acid elongation: 1, 3
- Ether lipid metabolism: 1, 1
- Zeatin biosynthesis: 1, 1
- Phenylpropanoid biosynthesis: 1, 1
- Biosynthesis of ansamycins: 1, 1
- Limonene and pinene degradation: 1, 1
- Bisphenol degradation: 1, 1
- Nitrotoluene degradation: 1, 1
- Aminobenzoate degradation: 1, 1
- Valine, leucine and isoleucine biosynthesis: 1, 0
- Glucosinolate biosynthesis: 1, 0
- Dioxin degradation: 1, 0
- Caprolactam degradation: 1, 1
- Retinol metabolism: 1, 2

Biomass reaction BIOMASS_REACTION: glycine + L-tyrosine zwitterion + L-aspartate(1-) + L-lysinium(1+) + L-threonine zwitterion + L-isoleucine zwitterion + L-leucine zwitterion + L-valine zwitterion + L-argininium(1+) + L-asparagine zwitterion + glutamate(1-) + L-glutamine zwitterion + L-proline + L-histidine zwitterion + L-alanine zwitterion + L-serine + L-cysteine zwitterion + L-methionine zwitterion + L-phenylalanine + L-tryptophan zwitterion + AMP + GMP(3-) + CMP + UMP(2-) + dAMP + dGMP(2-) + dCMP(2-) + dTMP + glycogen + ATP => ADP + phosphate + biomass